One subsystem of Path2Models BMID000000140683, a genome-scale metabolic model of Gordonia polyisoprenivorans (strain DSM 44266 / VH2): 10 reactions and 5 genes.
The model assigns no subsystems; reactions are grouped by the KEGG pathway of their KEGG reaction, so a group may be only a fragment of its pathway. Arrows are two-way because the pipeline did not curate directions.

- 4-hydroxycinnamyl alcohol <=> p-hydroxyphenyl lignin in the intracellular. Donor:hydrogen-peroxide oxidoreductase (EC 1.11.1.21, 1.11.1.7), encoded by katG [GPOL_174p01220].
- coniferol <=> guaiacyl lignin in the intracellular. Donor:hydrogen-peroxide oxidoreductase (EC 1.11.1.21, 1.11.1.7), encoded by katG [GPOL_174p01220].
- sinapyl alcohol <=> syringal lignin in the intracellular. Donor:hydrogen-peroxide oxidoreductase (EC 1.11.1.21, 1.11.1.7), encoded by katG [GPOL_174p01220].
- H2O + cis-beta-D-glucosyl-2-hydroxycinnamate <=> cis-2-coumarate + D-glucopyranose in the intracellular. beta-D-Glucosyl-2-coumarinate glucohydrolase (EC 3.2.1.21), encoded by GPOL_RS14640 [GPOL_c29150] or GPOL_RS20220 [GPOL_c40280].
- H2O + coumarin <=> H(+) + cis-2-coumarate in the intracellular. R04999, no gene assigned.
- H2O + NADP(+) + coniferyl aldehyde <=> 2 H(+) + ferulate + NADPH in the intracellular. Coniferyl aldehyde:NADP oxidoreductase (EC 1.2.1.68), encoded by MetaCyc_GJWY_4308_MONOMER.
- sinapate + CoA + ATP <=> diphosphate(3-) + AMP + sinapoyl-CoA(4-) in the intracellular. Sinapate:CoA ligase (AMP-forming) (EC 6.2.1.12), encoded by MetaCyc_GJWY_1024_MONOMER.
- diphosphate(3-) + AMP + caffeoyl-CoA <=> CoA + ATP + trans-caffeate in the intracellular. Caffeate:CoA ligase (AMP-forming) (EC 6.2.1.12), encoded by MetaCyc_GJWY_1024_MONOMER.
- diphosphate(3-) + AMP + 5-hydroxy-feruloyl-CoA <=> CoA + ATP + 5-hydroxyferulate in the intracellular. 4-coumarate:CoA ligase (AMP-forming) (EC 6.2.1.12), encoded by MetaCyc_GJWY_1024_MONOMER.
- diphosphate(3-) + AMP + 4-coumaroyl-CoA <=> CoA + ATP + trans-4-coumarate in the intracellular. 4-Coumarate:CoA ligase (AMP-forming) (EC 6.2.1.12), encoded by MetaCyc_GJWY_1024_MONOMER.

Genes: katG, GPOL_RS14640, GPOL_RS20220, MetaCyc_GJWY_4308_MONOMER, MetaCyc_GJWY_1024_MONOMER

Subsystem: Phenylpropanoid biosynthesis